One subsystem of Mergem of  translated to metanetx (mergem v1.1.0) (natJimenez/eukaryo_methods), a genome-scale metabolic model of an organism or community that the file does not name: 4 reactions and 10 genes.

reaction | equation | compartment | EC | gene rule | PMID
arginine decarboxylase | H+ + L-arginine ⇌ CO2 + agmatine | cytosol | - | gp_EGW__ZERO____ZERO____ZERO____NINE____FOUR______FOUR____SIX______ONE__ | -
agmatinase | H2O + agmatine → urea + putrescine | cytosol | - | gp_EGV__NINE____SIX____EIGHT____EIGHT____SIX______FOUR____SIX______ONE__ or gp_EGW__ZERO____EIGHT____ONE____FIVE____EIGHT______FOUR____SIX______ONE__ | -
arginase | H2O + L-arginine ⇌ urea + L-ornithine | cytosol | - | gp_EGW__ZERO____THREE____FIVE____TWO____ONE______FOUR____SIX______ONE__ or gp_EGV__NINE____ONE____EIGHT____SIX____FIVE______FOUR____SIX______ONE__ | -
ornithine decarboxylase | H+ + L-ornithine → CO2 + putrescine | cytosol | - | gp_EGW__ZERO____ONE____ONE____THREE____SIX______FOUR____SIX______ONE__ or gp_EGW__ZERO____ONE____ONE____THREE____FIVE______FOUR____SIX______ONE__ or gp_EGW__ZERO____ZERO____ZERO____NINE____FOUR______FOUR____SIX______ONE__ or gp_EGV__NINE____NINE____SIX____EIGHT____NINE______FOUR____SIX______ONE__ or gp_EGW__ONE____ONE____TWO____ONE____SIX______FOUR____SIX______ONE__ or gp_EGW__ZERO____ZERO____ZERO____ONE____TWO______FOUR____SIX______ONE__ | -

Genes: gp_EGV__NINE____SIX____EIGHT____EIGHT____SIX______FOUR____SIX______ONE__, gp_EGW__ZERO____EIGHT____ONE____FIVE____EIGHT______FOUR____SIX______ONE__, gp_EGW__ZERO____ZERO____ZERO____NINE____FOUR______FOUR____SIX______ONE__, gp_EGW__ZERO____THREE____FIVE____TWO____ONE______FOUR____SIX______ONE__, gp_EGV__NINE____ONE____EIGHT____SIX____FIVE______FOUR____SIX______ONE__, gp_EGW__ZERO____ONE____ONE____THREE____SIX______FOUR____SIX______ONE__, gp_EGW__ZERO____ONE____ONE____THREE____FIVE______FOUR____SIX______ONE__, gp_EGV__NINE____NINE____SIX____EIGHT____NINE______FOUR____SIX______ONE__, gp_EGW__ONE____ONE____TWO____ONE____SIX______FOUR____SIX______ONE__, gp_EGW__ZERO____ZERO____ZERO____ONE____TWO______FOUR____SIX______ONE__

Subsystem: putrescine biosynthesis IV